MEint885Balanced (celawson87/reverseEcology): Di-Inositol-Phosphate biosynthesis
Organism: an organism or community that the file does not name
4 reactions and 3 genes.

- H2O + Inositol 3-phosphate → H+ + Phosphate + L-Inositol in the cytoplasm. 1D-myo-Inositol 3-phosphate phosphahydrolase (EC 3.1.3.25), encoded by kb|g.236093.CDS.199.
- H2O + Inositol 4-phosphate → H+ + Phosphate + L-Inositol in the cytoplasm. myo-Inositol 4-phosphate phosphahydrolase (EC 3.1.3.25), encoded by kb|g.236093.CDS.199.
- H2O + Inositol 1-phosphate → H+ + Phosphate + L-Inositol in the cytoplasm. myo-Inositol 1-phosphate phosphahydrolase (EC 3.1.3.25), encoded by kb|g.236093.CDS.199.
- Inositol 1-phosphate ⇌ D-glucose-6-phosphate in the cytoplasm. 1L-myo-Inositol-1-phosphate lyase (isomerizing) (EC 5.5.1.4), encoded by kb|g.236093.CDS.109 or kb|g.236093.CDS.39.

Genes: kb|g.236093.CDS.199, kb|g.236093.CDS.109, kb|g.236093.CDS.39